One subsystem of NT5022 (franciscozorrilla/melanie_screen_GEMs), a genome-scale metabolic model of an organism or community that the file does not name: 222 reactions and 7 genes (part 2 of 2).
The model file names no subsystems; reactions are grouped by the subsystem or pathway that their identifiers have in BiGG, VMH, KEGG or MetaCyc, so a group may be only a fragment of its pathway.

reaction | equation | compartment | EC | gene rule | PMID
Lysophospholipase L2 (2-acylglycerophosphoethanolamine, n-C18:0) | 2-Acyl-sn-glycero-3-phosphoethanolamine (n-C18:0) + H2O -> Sn-Glycero-3-phosphoethanolamine + H+ + Octadecanoate (n-C18:0) | cytosol | 3.1.1.5 | NZ_CP028341_1_49 | -
Lysophospholipase L2 (2-acylglycerophosphoethanolamine, n-C18:1) | 2-Acyl-sn-glycero-3-phosphoethanolamine (n-C18:1) + H2O -> Sn-Glycero-3-phosphoethanolamine + H+ + Octadecenoate (n-C18:1) | cytosol | - | NZ_CP028341_1_49 | -
Lysophospholipase L2 (2-acylglycerophosphoglycerol, n-C12:0) | 2-Acyl-sn-glycero-3-phosphoglycerol (n-C12:0) + H2O -> Dodecanoate (n-C12:0) + Glycerophosphoglycerol + H+ | cytosol | - | NZ_CP028341_1_49 | -
Glycerophosphodiester phosphodiesterase (Glycerophosphoglycerol) | Glycerophosphoglycerol + H2O -> Glycerol + Glycerol 3-phosphate + H+ | cytosol | 3.1.4.46 | - | -
Lysophospholipase L2 (2-acylglycerophosphoglycerol, n-C14:0) | 2-Acyl-sn-glycero-3-phosphoglycerol (n-C14:0) + H2O -> Glycerophosphoglycerol + H+ + Tetradecanoate (n-C14:0) | cytosol | - | NZ_CP028341_1_49 | -
Lysophospholipase L2 (2-acylglycerophosphoglycerol, n-C14:1) | 2-Acyl-sn-glycero-3-phosphoglycerol (n-C14:1) + H2O -> Glycerophosphoglycerol + H+ + Tetradecenoate (n-C14:1) | cytosol | - | NZ_CP028341_1_49 | -
Lysophospholipase L2 (2-acylglycerophosphoglycerol, n-C16:0) | 2-Acyl-sn-glycero-3-phosphoglycerol (n-C16:0) + H2O -> Glycerophosphoglycerol + H+ + Hexadecanoate (n-C16:0) | cytosol | - | NZ_CP028341_1_49 | -
Lysophospholipase L2 (2-acylglycerophosphoglycerol, n-C16:1) | 2-Acyl-sn-glycero-3-phosphoglycerol (n-C16:1) + H2O -> Glycerophosphoglycerol + H+ + Hexadecenoate (n-C16:1) | cytosol | - | NZ_CP028341_1_49 | -
Lysophospholipase L2 (2-acylglycerophosphoglycerol, n-C18:0) | 2-Acyl-sn-glycero-3-phosphoglycerol (n-C18:0) + H2O -> Glycerophosphoglycerol + H+ + Octadecanoate (n-C18:0) | cytosol | - | NZ_CP028341_1_49 | -
Lysophospholipase L2 (2-acylglycerophosphoglycerol, n-C18:1) | 2-Acyl-sn-glycero-3-phosphoglycerol (n-C18:1) + H2O -> Glycerophosphoglycerol + H+ + Octadecenoate (n-C18:1) | cytosol | - | NZ_CP028341_1_49 | -
Phosphatidylglycerol phosphate phosphatase (periplasm, n-C14:0) | H2O + Phosphatidylglycerophosphate (didodecanoyl, n-C12:0) -> Phosphatidylglycerol (didodecanoyl, n-C12:0) + Phosphate | periplasm | 3.1.3.27 | - | -
Cardiolipin synthase (periplasmic, n-C12:0) | 2 Phosphatidylglycerol (didodecanoyl, n-C12:0) <-> Cardiolipin (tetradodecanoyl, n-C12:0) + Glycerol | periplasm | - | - | -
Cardiolipin hydrolase (periplasm, n-C12:0) | Cardiolipin (tetradodecanoyl, n-C12:0) + H2O -> H+ + 1,2-didodecanoyl-sn-glycerol 3-phosphate + Phosphatidylglycerol (didodecanoyl, n-C12:0) | periplasm | - | - | -
Phosphatidate phosphatase (periplasmic, n-C12:0) | H2O + 1,2-didodecanoyl-sn-glycerol 3-phosphate -> 1,2-Diacyl-sn-glycerol (didodecanoyl, n-C12:0) + Phosphate | periplasm | - | - | -
Phospholipase A1 (phosphatidate, n-C12:0) (periplasm) | H2O + 1,2-didodecanoyl-sn-glycerol 3-phosphate -> 2-dodecanoyl-sn-glycerol 3-phosphate + Dodecanoate (n-C12:0) | periplasm | 3.1.1.32 | - | -
Phospholipase A2 (phosphatidate, n-C12:0) (periplasm) | H2O + 1,2-didodecanoyl-sn-glycerol 3-phosphate -> 1-dodecanoyl-sn-glycerol 3-phosphate + Dodecanoate (n-C12:0) + H+ | periplasm | 3.1.1.4 | - | -
Lysophospholipase L1 (2-acylglycerophosphotidate, n-C12:0) (periplasm) | 1-dodecanoyl-sn-glycerol 3-phosphate + H2O -> Dodecanoate (n-C12:0) + Glycerol 3-phosphate + H+ | periplasm | 3.1.1.5 | - | -
Phospholipase A1 (phosphatidylglycerol, n-C12:0) (periplasm) | H2O + Phosphatidylglycerol (didodecanoyl, n-C12:0) -> 2-Acyl-sn-glycero-3-phosphoglycerol (n-C12:0) + Dodecanoate (n-C12:0) + H+ | periplasm | - | - | -
Phospholipase A2 (phosphatidylglycerol, n-C12:0) (periplasm) | H2O + Phosphatidylglycerol (didodecanoyl, n-C12:0) -> 1-Acyl-sn-glycero-3-phosphoglycerol (n-C12:0) + Dodecanoate (n-C12:0) + H+ | periplasm | - | - | -
Lysophospholipase L1 (2-acylglycerophosphoglycerol, n-C12:0) (periplasm) | 1-Acyl-sn-glycero-3-phosphoglycerol (n-C12:0) + H2O -> Dodecanoate (n-C12:0) + Glycerophosphoglycerol + H+ | periplasm | - | - | -
Glycerophosphodiester phosphodiesterase (Glycerophosphoglycerol) | Glycerophosphoglycerol + H2O -> Glycerol + Glycerol 3-phosphate + H+ | periplasm | 3.1.4.46 | - | -
Cardiolipin synthase (periplasmic, n-C14:0) | 2 Phosphatidylglycerol (ditetradecanoyl, n-C14:0) <-> Cardiolipin (tetratetradecanoyl, n-C14:0) + Glycerol | periplasm | - | - | -
Cardiolipin hydrolase (periplasm, n-C14:0) | Cardiolipin (tetratetradecanoyl, n-C14:0) + H2O -> H+ + 1,2-ditetradecanoyl-sn-glycerol 3-phosphate + Phosphatidylglycerol (ditetradecanoyl, n-C14:0) | periplasm | - | - | -
Phosphatidate phosphatase (periplasmic, n-C14:0) | H2O + 1,2-ditetradecanoyl-sn-glycerol 3-phosphate -> 1,2-Diacyl-sn-glycerol (ditetradecanoyl, n-C14:0) + Phosphate | periplasm | - | - | -
Phospholipase A1 (phosphatidate, n-C14:0) (periplasm) | H2O + 1,2-ditetradecanoyl-sn-glycerol 3-phosphate -> 2-tetradecanoyl-sn-glycerol 3-phosphate + Tetradecanoate (n-C14:0) | periplasm | 3.1.1.32 | - | -
Phospholipase A2 (phosphatidate, n-C14:0) (periplasm) | H2O + 1,2-ditetradecanoyl-sn-glycerol 3-phosphate -> 1-tetradecanoyl-sn-glycerol 3-phosphate + H+ + Tetradecanoate (n-C14:0) | periplasm | 3.1.1.4 | - | -
Lysophospholipase L1 (2-acylglycerophosphotidate, n-C14:0) (periplasm) | 1-tetradecanoyl-sn-glycerol 3-phosphate + H2O -> Glycerol 3-phosphate + H+ + Tetradecanoate (n-C14:0) | periplasm | 3.1.1.5 | - | -
Phospholipase A1 (phosphatidylglycerol, n-C14:0) (periplasm) | H2O + Phosphatidylglycerol (ditetradecanoyl, n-C14:0) -> 2-Acyl-sn-glycero-3-phosphoglycerol (n-C14:0) + H+ + Tetradecanoate (n-C14:0) | periplasm | - | - | -
Phospholipase A2 (phosphatidylglycerol, n-C14:0) (periplasm) | H2O + Phosphatidylglycerol (ditetradecanoyl, n-C14:0) -> 1-Acyl-sn-glycero-3-phosphoglycerol (n-C14:0) + H+ + Tetradecanoate (n-C14:0) | periplasm | - | - | -
Lysophospholipase L1 (2-acylglycerophosphoglycerol, n-C14:0) (periplasm) | 1-Acyl-sn-glycero-3-phosphoglycerol (n-C14:0) + H2O -> Glycerophosphoglycerol + H+ + Tetradecanoate (n-C14:0) | periplasm | - | - | -
Cardiolipin synthase (periplasmic, n-C14:1) | 2 Phosphatidylglycerol (ditetradec-7-enoyl, n-C14:1) <-> Cardiolipin (tetratetradec-7-enoyl, n-C14:1) + Glycerol | periplasm | - | - | -
Cardiolipin hydrolase (periplasm, n-C14:1) | Cardiolipin (tetratetradec-7-enoyl, n-C14:1) + H2O -> H+ + 1,2-ditetradec-7-enoyl-sn-glycerol 3-phosphate + Phosphatidylglycerol (ditetradec-7-enoyl, n-C14:1) | periplasm | - | - | -
Phosphatidate phosphatase (periplasmic, n-C14:1) | H2O + 1,2-ditetradec-7-enoyl-sn-glycerol 3-phosphate -> 1,2-Diacyl-sn-glycerol (ditetradec-7-enoyl, n-C14:1) + Phosphate | periplasm | - | - | -
Phospholipase A1 (phosphatidate, n-C14:1) (periplasm) | H2O + 1,2-ditetradec-7-enoyl-sn-glycerol 3-phosphate -> 2-tetradec-7-enoyl-sn-glycerol 3-phosphate + Tetradecenoate (n-C14:1) | periplasm | 3.1.1.32 | - | -
Phospholipase A2 (phosphatidate, n-C14:1) (periplasm) | H2O + 1,2-ditetradec-7-enoyl-sn-glycerol 3-phosphate -> 1-tetradec-7-enoyl-sn-glycerol 3-phosphate + H+ + Tetradecenoate (n-C14:1) | periplasm | 3.1.1.4 | - | -
Lysophospholipase L1 (2-acylglycerophosphotidate, n-C14:1) (periplasm) | 1-tetradec-7-enoyl-sn-glycerol 3-phosphate + H2O -> Glycerol 3-phosphate + H+ + Tetradecenoate (n-C14:1) | periplasm | 3.1.1.5 | - | -
Phospholipase A1 (phosphatidylglycerol, n-C14:1) (periplasm) | H2O + Phosphatidylglycerol (ditetradec-7-enoyl, n-C14:1) -> 2-Acyl-sn-glycero-3-phosphoglycerol (n-C14:1) + H+ + Tetradecenoate (n-C14:1) | periplasm | - | - | -
Phospholipase A2 (phosphatidylglycerol, n-C14:1) (periplasm) | H2O + Phosphatidylglycerol (ditetradec-7-enoyl, n-C14:1) -> 1-Acyl-sn-glycero-3-phosphoglycerol (n-C14:1) + H+ + Tetradecenoate (n-C14:1) | periplasm | - | - | -
Lysophospholipase L1 (2-acylglycerophosphoglycerol, n-C14:1) (periplasm) | 1-Acyl-sn-glycero-3-phosphoglycerol (n-C14:1) + H2O -> Glycerophosphoglycerol + H+ + Tetradecenoate (n-C14:1) | periplasm | - | - | -
Cardiolipin synthase (periplasmic, n-C16:0) | 2 Phosphatidylglycerol (dihexadecanoyl, n-C16:0) <-> Cardiolipin (tetrahexadecanoyl, n-C16:0) + Glycerol | periplasm | - | - | -
Cardiolipin hydrolase (periplasm, n-C16:0) | Cardiolipin (tetrahexadecanoyl, n-C16:0) + H2O -> H+ + 1,2-dihexadecanoyl-sn-glycerol 3-phosphate + Phosphatidylglycerol (dihexadecanoyl, n-C16:0) | periplasm | - | - | -
Phosphatidate phosphatase (periplasmic, n-C16:0) | H2O + 1,2-dihexadecanoyl-sn-glycerol 3-phosphate -> 1,2-Diacyl-sn-glycerol (dihexadecanoyl, n-C16:0) + Phosphate | periplasm | 3.1.3.4 | - | -
Phospholipase A1 (phosphatidate, n-C16:0) (periplasm) | H2O + 1,2-dihexadecanoyl-sn-glycerol 3-phosphate -> 2-hexadecanoyl-sn-glycerol 3-phosphate + Hexadecanoate (n-C16:0) | periplasm | 3.1.1.32 | - | -
Phospholipase A2 (phosphatidate, n-C16:0) (periplasm) | H2O + 1,2-dihexadecanoyl-sn-glycerol 3-phosphate -> 1-hexadecanoyl-sn-glycerol 3-phosphate + H+ + Hexadecanoate (n-C16:0) | periplasm | 3.1.1.4 | - | -
Lysophospholipase L1 (2-acylglycerophosphotidate, n-C16:0) (periplasm) | 1-hexadecanoyl-sn-glycerol 3-phosphate + H2O -> Glycerol 3-phosphate + H+ + Hexadecanoate (n-C16:0) | periplasm | 3.1.1.5 | - | -
Phospholipase A1 (phosphatidylglycerol, n-C16:0) (periplasm) | H2O + Phosphatidylglycerol (dihexadecanoyl, n-C16:0) -> 2-Acyl-sn-glycero-3-phosphoglycerol (n-C16:0) + H+ + Hexadecanoate (n-C16:0) | periplasm | - | - | -
Phospholipase A2 (phosphatidylglycerol, n-C16:0) (periplasm) | H2O + Phosphatidylglycerol (dihexadecanoyl, n-C16:0) -> 1-Acyl-sn-glycero-3-phosphoglycerol (n-C16:0) + H+ + Hexadecanoate (n-C16:0) | periplasm | - | - | -
Lysophospholipase L1 (2-acylglycerophosphoglycerol, n-C16:0) (periplasm) | 1-Acyl-sn-glycero-3-phosphoglycerol (n-C16:0) + H2O -> Glycerophosphoglycerol + H+ + Hexadecanoate (n-C16:0) | periplasm | - | - | -
Cardiolipin synthase (periplasmic, n-C16:1) | 2 Phosphatidylglycerol (dihexadec-9-enoyl, n-C16:1) <-> Cardiolipin (tetrahexadec-9-enoyl, n-C16:1) + Glycerol | periplasm | - | - | -
Cardiolipin hydrolase (periplasm, n-C16:1) | Cardiolipin (tetrahexadec-9-enoyl, n-C16:1) + H2O -> H+ + 1,2-dihexadec-9-enoyl-sn-glycerol 3-phosphate + Phosphatidylglycerol (dihexadec-9-enoyl, n-C16:1) | periplasm | - | - | -
Phosphatidate phosphatase (periplasmic, n-C16:1) | H2O + 1,2-dihexadec-9-enoyl-sn-glycerol 3-phosphate -> 1,2-Diacyl-sn-glycerol (dihexadec-9-enoyl, n-C16:1) + Phosphate | periplasm | - | - | -
Phospholipase A1 (phosphatidate, n-C16:1) (periplasm) | H2O + 1,2-dihexadec-9-enoyl-sn-glycerol 3-phosphate -> 2-hexadec-9-enoyl-sn-glycerol 3-phosphate + Hexadecenoate (n-C16:1) | periplasm | - | - | -
Phospholipase A2 (phosphatidate, n-C16:1) (periplasm) | H2O + 1,2-dihexadec-9-enoyl-sn-glycerol 3-phosphate -> 1-hexadec-9-enoyl-sn-glycerol 3-phosphate + H+ + Hexadecenoate (n-C16:1) | periplasm | - | - | -
Lysophospholipase L1 (2-acylglycerophosphotidate, n-C16:1) (periplasm) | 1-hexadec-9-enoyl-sn-glycerol 3-phosphate + H2O -> Glycerol 3-phosphate + H+ + Hexadecenoate (n-C16:1) | periplasm | - | - | -
Phospholipase A1 (phosphatidylglycerol, n-C16:1) (periplasm) | H2O + Phosphatidylglycerol (dihexadec-9-enoyl, n-C16:1) -> 2-Acyl-sn-glycero-3-phosphoglycerol (n-C16:1) + H+ + Hexadecenoate (n-C16:1) | periplasm | - | - | -
Phospholipase A2 (phosphatidylglycerol, n-C16:1) (periplasm) | H2O + Phosphatidylglycerol (dihexadec-9-enoyl, n-C16:1) -> 1-Acyl-sn-glycero-3-phosphoglycerol (n-C16:1) + H+ + Hexadecenoate (n-C16:1) | periplasm | - | - | -
Lysophospholipase L1 (2-acylglycerophosphoglycerol, n-C16:1) (periplasm) | 1-Acyl-sn-glycero-3-phosphoglycerol (n-C16:1) + H2O -> Glycerophosphoglycerol + H+ + Hexadecenoate (n-C16:1) | periplasm | - | - | -
Cardiolipin synthase (periplasmic, n-C18:0) | 2 Phosphatidylglycerol (dioctadecanoyl, n-C18:0) <-> Cardiolipin (tetraoctadecanoyl, n-C18:0) + Glycerol | periplasm | - | - | -
Cardiolipin hydrolase (periplasm, n-C18:0) | Cardiolipin (tetraoctadecanoyl, n-C18:0) + H2O -> H+ + 1,2-dioctadecanoyl-sn-glycerol 3-phosphate + Phosphatidylglycerol (dioctadecanoyl, n-C18:0) | periplasm | - | - | -
Phosphatidate phosphatase (periplasmic, n-C18:0) | H2O + 1,2-dioctadecanoyl-sn-glycerol 3-phosphate -> 1,2-Diacyl-sn-glycerol (dioctadecanoyl, n-C18:0) + Phosphate | periplasm | - | - | -
Phospholipase A1 (phosphatidate, n-C18:0) (periplasm) | H2O + 1,2-dioctadecanoyl-sn-glycerol 3-phosphate -> 2-octadecanoyl-sn-glycerol 3-phosphate + Octadecanoate (n-C18:0) | periplasm | 3.1.1.32 | - | -
Phospholipase A2 (phosphatidate, n-C18:0) (periplasm) | H2O + 1,2-dioctadecanoyl-sn-glycerol 3-phosphate -> 1-octadecanoyl-sn-glycerol 3-phosphate + H+ + Octadecanoate (n-C18:0) | periplasm | 3.1.1.4 | - | -
Lysophospholipase L1 (2-acylglycerophosphotidate, n-C18:0) (periplasm) | 1-octadecanoyl-sn-glycerol 3-phosphate + H2O -> Glycerol 3-phosphate + H+ + Octadecanoate (n-C18:0) | periplasm | 3.1.1.5 | - | -
Phospholipase A1 (phosphatidylglycerol, n-C18:0) (periplasm) | H2O + Phosphatidylglycerol (dioctadecanoyl, n-C18:0) -> 2-Acyl-sn-glycero-3-phosphoglycerol (n-C18:0) + H+ + Octadecanoate (n-C18:0) | periplasm | - | - | -
Phospholipase A2 (phosphatidylglycerol, n-C18:0) (periplasm) | H2O + Phosphatidylglycerol (dioctadecanoyl, n-C18:0) -> 1-Acyl-sn-glycero-3-phosphoglycerol (n-C18:0) + H+ + Octadecanoate (n-C18:0) | periplasm | - | - | -
Lysophospholipase L1 (2-acylglycerophosphoglycerol, n-C18:0) (periplasm) | 1-Acyl-sn-glycero-3-phosphoglycerol (n-C18:0) + H2O -> Glycerophosphoglycerol + H+ + Octadecanoate (n-C18:0) | periplasm | - | - | -
Cardiolipin synthase (periplasmic, n-C18:1) | 2 Phosphatidylglycerol (dioctadec-11-enoyl, n-C18:1) <-> Cardiolipin (tetraoctadec-11-enoyl, n-C18:1) + Glycerol | periplasm | - | - | -
Cardiolipin hydrolase (periplasm, n-C18:1) | Cardiolipin (tetraoctadec-11-enoyl, n-C18:1) + H2O -> H+ + 1,2-dioctadec-11-enoyl-sn-glycerol 3-phosphate + Phosphatidylglycerol (dioctadec-11-enoyl, n-C18:1) | periplasm | - | - | -
Phosphatidate phosphatase (periplasmic, n-C18:1) | H2O + 1,2-dioctadec-11-enoyl-sn-glycerol 3-phosphate -> 1,2-Diacyl-sn-glycerol (dioctadec-11-enoyl, n-C18:1) + Phosphate | periplasm | - | - | -
Phospholipase A1 (phosphatidate, n-C18:1) (periplasm) | H2O + 1,2-dioctadec-11-enoyl-sn-glycerol 3-phosphate -> 2-octadec-11-enoyl-sn-glycerol 3-phosphate + Octadecenoate (n-C18:1) | periplasm | - | - | -
Phospholipase A2 (phosphatidate, n-C18:1) (periplasm) | H2O + 1,2-dioctadec-11-enoyl-sn-glycerol 3-phosphate -> 1-octadec-11-enoyl-sn-glycerol 3-phosphate + H+ + Octadecenoate (n-C18:1) | periplasm | - | - | -
Lysophospholipase L1 (2-acylglycerophosphotidate, n-C18:1) (periplasm) | 1-octadec-11-enoyl-sn-glycerol 3-phosphate + H2O -> Glycerol 3-phosphate + H+ + Octadecenoate (n-C18:1) | periplasm | - | - | -
Phospholipase A1 (phosphatidylglycerol, n-C18:1) (periplasm) | H2O + Phosphatidylglycerol (dioctadec-11-enoyl, n-C18:1) -> 2-Acyl-sn-glycero-3-phosphoglycerol (n-C18:1) + H+ + Octadecenoate (n-C18:1) | periplasm | - | - | -
Phospholipase A2 (phosphatidylglycerol, n-C18:1) (periplasm) | H2O + Phosphatidylglycerol (dioctadec-11-enoyl, n-C18:1) -> 1-Acyl-sn-glycero-3-phosphoglycerol (n-C18:1) + H+ + Octadecenoate (n-C18:1) | periplasm | - | - | -
Lysophospholipase L1 (2-acylglycerophosphoglycerol, n-C18:1) (periplasm) | 1-Acyl-sn-glycero-3-phosphoglycerol (n-C18:1) + H2O -> Glycerophosphoglycerol + H+ + Octadecenoate (n-C18:1) | periplasm | - | - | -
Phosphatidylglycerol phosphate phosphatase (periplasm, n-C14:0) | H2O + Phosphatidylglycerophosphate (ditetradecanoyl, n-C14:0) -> Phosphatidylglycerol (ditetradecanoyl, n-C14:0) + Phosphate | periplasm | - | - | -
Phosphatidylglycerol phosphate phosphatase (periplasm, n-C14:1) | H2O + Phosphatidylglycerophosphate (ditetradec-7-enoyl, n-C14:1) -> Phosphatidylglycerol (ditetradec-7-enoyl, n-C14:1) + Phosphate | periplasm | - | - | -
Phosphatidylglycerol phosphate phosphatase (periplasm, n-C16:0) | H2O + Phosphatidylglycerophosphate (dihexadecanoyl, n-C16:0) -> Phosphatidylglycerol (dihexadecanoyl, n-C16:0) + Phosphate | periplasm | 3.1.3.27 | - | -
Phosphatidylglycerol phosphate phosphatase (periplasm, n-C16:1) | H2O + Phosphatidylglycerophosphate (dihexadec-9-enoyl, n-C16:1) -> Phosphatidylglycerol (dihexadec-9-enoyl, n-C16:1) + Phosphate | periplasm | 3.1.3.27 | - | -
Phosphatidylglycerol phosphate phosphatase (periplasm, n-C18:0) | H2O + Phosphatidylglycerophosphate (dioctadecanoyl, n-C18:0) -> Phosphatidylglycerol (dioctadecanoyl, n-C18:0) + Phosphate | periplasm | 3.1.3.27 | - | -
Phosphatidylglycerol phosphate phosphatase (periplasm, n-C18:1) | H2O + Phosphatidylglycerophosphate (dioctadec-11-enoyl, n-C18:1) -> Phosphatidylglycerol (dioctadec-11-enoyl, n-C18:1) + Phosphate | periplasm | 3.1.3.27 | - | -
Phospholipase A1 (phosphatidylethanolamine, n-C12:0) (periplasm) | H2O + Phosphatidylethanolamine (didodecanoyl, n-C12:0) -> 2-Acyl-sn-glycero-3-phosphoethanolamine (n-C12:0) + Dodecanoate (n-C12:0) + H+ | periplasm | - | - | -
Phospholipase A1 (phosphatidylethanolamine, n-C14:0) (periplasm) | H2O + Phosphatidylethanolamine (ditetradecanoyl, n-C14:0) -> 2-Acyl-sn-glycero-3-phosphoethanolamine (n-C14:0) + H+ + Tetradecanoate (n-C14:0) | periplasm | - | - | -
Phospholipase A1 (phosphatidylethanolamine, n-C14:1) (periplasm) | H2O + Phosphatidylethanolamine (ditetradec-7-enoyl, n-C14:1) -> 2-Acyl-sn-glycero-3-phosphoethanolamine (n-C14:1) + H+ + Tetradecenoate (n-C14:1) | periplasm | - | - | -
Phospholipase A1 (phosphatidylethanolamine, n-C16:0) (periplasm) | H2O + Phosphatidylethanolamine (dihexadecanoyl, n-C16:0) -> 2-Acyl-sn-glycero-3-phosphoethanolamine (n-C16:0) + H+ + Hexadecanoate (n-C16:0) | periplasm | 3.1.1.32 | - | -
Phospholipase A1 (phosphatidylethanolamine, n-C16:1) (periplasm) | H2O + Phosphatidylethanolamine (dihexadec-9enoyl, n-C16:1) -> 2-Acyl-sn-glycero-3-phosphoethanolamine (n-C16:1) + H+ + Hexadecenoate (n-C16:1) | periplasm | - | - | -
Phospholipase A1 (phosphatidylethanolamine, n-C18:0) (periplasm) | H2O + Phosphatidylethanolamine (dioctadecanoyl, n-C18:0) -> 2-Acyl-sn-glycero-3-phosphoethanolamine (n-C18:0) + H+ + Octadecanoate (n-C18:0) | periplasm | 3.1.1.32 | - | -
Phospholipase A1 (phosphatidylethanolamine, n-C18:1) (periplasm) | H2O + Phosphatidylethanolamine (dioctadec-11-enoyl, n-C18:1) -> 2-Acyl-sn-glycero-3-phosphoethanolamine (n-C18:1) + H+ + Octadecenoate (n-C18:1) | periplasm | - | - | -
Phospholipase A2 (phosphatidylethanolamine, n-C12:0) (periplasm) | H2O + Phosphatidylethanolamine (didodecanoyl, n-C12:0) -> 1-Acyl-sn-glycero-3-phosphoethanolamine (n-C12:0) + Dodecanoate (n-C12:0) + H+ | periplasm | - | - | -
Lysophospholipase L1 (2-acylglycerophosphoethanolamine, n-C12:0) (periplasm) | 1-Acyl-sn-glycero-3-phosphoethanolamine (n-C12:0) + H2O -> Dodecanoate (n-C12:0) + Sn-Glycero-3-phosphoethanolamine + H+ | periplasm | - | - | -
Glycerophosphodiester phosphodiesterase (Glycerophosphoethanolamine) | Sn-Glycero-3-phosphoethanolamine + H2O -> Ethanolamine + Glycerol 3-phosphate + H+ | periplasm | 3.1.4.46 | - | -
Phospholipase A2 (phosphatidylethanolamine, n-C14:0) (periplasm) | H2O + Phosphatidylethanolamine (ditetradecanoyl, n-C14:0) -> 1-Acyl-sn-glycero-3-phosphoethanolamine (n-C14:0) + H+ + Tetradecanoate (n-C14:0) | periplasm | - | - | -
Lysophospholipase L1 (2-acylglycerophosphoethanolamine, n-C14:0) (periplasm) | 1-Acyl-sn-glycero-3-phosphoethanolamine (n-C14:0) + H2O -> Sn-Glycero-3-phosphoethanolamine + H+ + Tetradecanoate (n-C14:0) | periplasm | - | - | -
Phospholipase A2 (phosphatidylethanolamine, n-C14:1) (periplasm) | H2O + Phosphatidylethanolamine (ditetradec-7-enoyl, n-C14:1) -> 1-Acyl-sn-glycero-3-phosphoethanolamine (n-C14:1) + H+ + Tetradecenoate (n-C14:1) | periplasm | - | - | -
Lysophospholipase L1 (2-acylglycerophosphoethanolamine, n-C14:1) (periplasm) | 1-Acyl-sn-glycero-3-phosphoethanolamine (n-C14:1) + H2O -> Sn-Glycero-3-phosphoethanolamine + H+ + Tetradecenoate (n-C14:1) | periplasm | - | - | -
Phospholipase A2 (phosphatidylethanolamine, n-C16:0) (periplasm) | H2O + Phosphatidylethanolamine (dihexadecanoyl, n-C16:0) -> 1-Acyl-sn-glycero-3-phosphoethanolamine (n-C16:0) + H+ + Hexadecanoate (n-C16:0) | periplasm | - | - | -
Lysophospholipase L1 (2-acylglycerophosphoethanolamine, n-C16:0) (periplasm) | 1-Acyl-sn-glycero-3-phosphoethanolamine (n-C16:0) + H2O -> Sn-Glycero-3-phosphoethanolamine + H+ + Hexadecanoate (n-C16:0) | periplasm | - | - | -
Phospholipase A2 (phosphatidylethanolamine, n-C16:1) (periplasm) | H2O + Phosphatidylethanolamine (dihexadec-9enoyl, n-C16:1) -> 1-Acyl-sn-glycero-3-phosphoethanolamine (n-C16:1) + H+ + Hexadecenoate (n-C16:1) | periplasm | - | - | -
Lysophospholipase L1 (2-acylglycerophosphoethanolamine, n-C16:1) (periplasm) | 1-Acyl-sn-glycero-3-phosphoethanolamine (n-C16:1) + H2O -> Sn-Glycero-3-phosphoethanolamine + H+ + Hexadecenoate (n-C16:1) | periplasm | - | - | -
Phospholipase A2 (phosphatidylethanolamine, n-C18:0) (periplasm) | H2O + Phosphatidylethanolamine (dioctadecanoyl, n-C18:0) -> 1-Acyl-sn-glycero-3-phosphoethanolamine (n-C18:0) + H+ + Octadecanoate (n-C18:0) | periplasm | - | - | -
Lysophospholipase L1 (2-acylglycerophosphoethanolamine, n-C18:0) (periplasm) | 1-Acyl-sn-glycero-3-phosphoethanolamine (n-C18:0) + H2O -> Sn-Glycero-3-phosphoethanolamine + H+ + Octadecanoate (n-C18:0) | periplasm | - | - | -
Phospholipase A2 (phosphatidylethanolamine, n-C18:1) (periplasm) | H2O + Phosphatidylethanolamine (dioctadec-11-enoyl, n-C18:1) -> 1-Acyl-sn-glycero-3-phosphoethanolamine (n-C18:1) + H+ + Octadecenoate (n-C18:1) | periplasm | - | - | -
Lysophospholipase L1 (2-acylglycerophosphoethanolamine, n-C18:1) (periplasm) | 1-Acyl-sn-glycero-3-phosphoethanolamine (n-C18:1) + H2O -> Sn-Glycero-3-phosphoethanolamine + H+ + Octadecenoate (n-C18:1) | periplasm | - | - | -
Sulfite reductase | 5 H+ + 3 NADH + Sulfite -> 3 H2O + Hydrogen sulfide + 3 NAD+ | cytosol | - | - | -
CDP-Diacylglycerol pyrophostatase (C16:0, C19:0) | H2O + Cdp diacylglycerol (C16:0, C19:0) -> CMP + 2 H+ + 1,2-sn-glycerol 3-phosphate | cytosol | - | - | -
CDP-diacylglycerol synthetase (C16:0, C19:0) | CTP + H+ + 1,2-sn-glycerol 3-phosphate -> Diphosphate + Cdp diacylglycerol (C16:0, C19:0) | cytosol | - | NZ_CP028341_1_884 | -
CDAPPA190 | H2O + Cdp diacylglycerol (C19:0, C19:0) -> CMP + 2 H+ + 1,2-sn-glycerol 3-phosphate | cytosol | - | - | -
DASYN190190 | CTP + H+ + 1,2-sn-glycerol 3-phosphate -> Diphosphate + Cdp diacylglycerol (C19:0, C19:0) | cytosol | - | NZ_CP028341_1_884 | -

Subsystem: Glycerophospholipid metabolism